A KEGG organism pathway
Organism: Haemophilus influenzae Hi375 (Prokaryotes > Bacteria > other Gammaproteobacteria > Haemophilus)
Derived from the reference map by orthology, which does not show that the pathway is active here.

Reactions:
sn-Glycerol 3-phosphate => 1-Acyl-sn-glycerol 3-phosphate. sn-Glycerol 3-phosphate + Acyl-CoA <=> 1-Acyl-sn-glycerol 3-phosphate + CoA (R00851, EC 2.3.1.15). Catalysed by glycerol-3-phosphate O-acyltransferase: NF38_01210.
1-Acyl-sn-glycerol 3-phosphate => Phosphatidate. Phosphatidate + CoA <=> 1-Acyl-sn-glycerol 3-phosphate + Acyl-CoA (R02241, EC 2.3.1.51). Catalysed by 1-acyl-sn-glycerol-3-phosphate acyltransferase: NF38_01275.
Glycerol => sn-Glycerol 3-phosphate. ATP + Glycerol <=> ADP + sn-Glycerol 3-phosphate (R00847, EC 2.7.1.30). Catalysed by glycerol kinase: glpK (NF38_01685).
Acyl phosphate + sn-Glycerol 3-phosphate => 1-Acyl-sn-glycerol 3-phosphate. Acyl phosphate + sn-Glycerol 3-phosphate <=> 1-Acyl-sn-glycerol 3-phosphate + Orthophosphate (R12241, EC 2.3.1.275). Catalysed by acyl phosphate:glycerol-3-phosphate acyltransferase: NF38_04070.
1,2-Diacyl-sn-glycerol => Phosphatidate. ATP + 1,2-Diacyl-sn-glycerol <=> ADP + Phosphatidate (R02240, EC 2.7.1.107). Catalysed by diacylglycerol kinase (ATP): NF38_03705.
D-Glycerate => 2-Phospho-D-glycerate. D-Glycerate + ATP <=> 2-Phospho-D-glycerate + ADP (R08572, EC 2.7.1.165). Catalysed by glycerate 2-kinase: NF38_05015.

The pathway described above: Glycerolipid metabolism - Haemophilus influenzae Hi375
KEGG pathway hih00561
Class: Metabolism > Lipid metabolism
